blankName (saracardoso/Metabolic_Models): Folate metabolism
Organism: Homo sapiens
62 reactions and 18 genes.

- dihydrobiopterin + H+ + NADH <-> NAD+ + tetrahydrobiopterin in the cytosol. MAR03925 (EC 1.5.1.34), encoded by QDPR. PMID 7317032.
- folate + NADH <-> dihydrofolate + NAD+ in the cytosol. MAR04654 (EC 1.5.1.3), encoded by DHFR2 or DHFR. PMID 15153070, 1631094, 6882460.
- dihydrofolate + H+ + NADH <-> NAD+ + THF in the cytosol. MAR04332 (EC 1.5.1.3), encoded by DHFR2 or DHFR. PMID 15153070, 1631094, 6882460.
- formaldehyde + THF -> 5,10-methylene-THF + H2O in the cytosol. MAR03972, no gene assigned. Closed in the default model.
- 5,10-methenyl-THF + NADPH <-> 5,10-methylene-THF + NADP+ in the cytosol. MAR04442 (EC 1.5.1.5), encoded by MTHFD1. PMID 12937168, 14597174, 15033905, 16171773, 23838, 3053686, 8218174.
- 5,10-methylene-THF + 2 H+ + NADPH -> 5-methyl-THF + NADP+ in the cytosol. MAR04446 (EC 1.5.1.20), encoded by MTHFR. PMID 7920641. Closed in the default model.
- 5,10-methylene-THF + 2 H+ + NADH -> 5-methyl-THF + NAD+ in the cytosol. MAR04448 (EC 1.5.1.20), encoded by MTHFR. PMID 1119805, 2383427.
- 5,10-methenyl-THF + NADH <-> 5,10-methylene-THF + NAD+ in the cytosol. MAR08144 (EC 1.5.1.5), encoded by MTHFD1.
- dihydrofolate + H+ + NADPH <-> NADP+ + THF in the cytosol. MAR04333 (EC 1.5.1.3), encoded by DHFR2 or DHFR. PMID 15153070, 16171773, 1631094, 6882460, 962851.
- ATP + formate + THF -> 10-formyl-THF + ADP + Pi in the cytosol. MAR04338 (EC 3.5.4.9, 6.3.4.3), encoded by MTHFD1. PMID 12024029, 16171773, 3053686.
- 10-formyl-THF + H2O + NADP+ -> CO2 + H+ + NADPH + THF in the cytosol. MAR04336 (EC 1.5.1.6), encoded by ALDH1L2 or ALDH1L1. PMID 10204077, 12065246, 2733692, 3196754. Closed in the default model.
- 4 ATP + 4 glutamate + THF -> 4 ADP + 4 H+ + pentaglutamyl-folate(THF) + 4 Pi in the cytosol. MAR08108 (EC 6.3.2.17), encoded by FPGS.
- ATP + glutamate + pentaglutamyl-folate(THF) -> ADP + H+ + hexaglutamyl-folate(THF) + Pi in the cytosol. MAR08109 (EC 6.3.2.17), encoded by FPGS.
- ATP + glutamate + hexaglutamyl-folate(THF) -> ADP + H+ + heptaglutamyl-folate(THF) + Pi in the cytosol. MAR08110 (EC 6.3.2.17), encoded by FPGS.
- 10-formyl-THF + H+ <-> 5,10-methenyl-THF + H2O in the cytosol. MAR04503 (EC 3.5.4.9), encoded by MTHFD1. PMID 12937168, 16171773, 3053686.
- 5,10-methenyl-THF + NH3 -> 5-formiminotetrahydrofolate + H+ in the cytosol. MAR03929 (EC 4.3.1.4), encoded by FTCD. PMID 10673422, 10773664, 14697341, 15272307, 7050870. Closed in the default model.
- 10-formyl-THF + 4 ATP + 4 glutamate -> 10-formyl-THF-glu(5) + 4 ADP + 4 H+ + 4 Pi in the cytosol. MAR07908 (EC 6.3.2.17), encoded by FPGS.
- 10-formyl-THF-glu(5) + ATP + glutamate -> 10-formyl-THF-glu(6) + ADP + H+ + Pi in the cytosol. MAR07910 (EC 6.3.2.17), encoded by FPGS.
- 10-formyl-THF-glu(6) + ATP + glutamate -> 10-formyl-THF-glu(7) + ADP + H+ + Pi in the cytosol. MAR07912 (EC 6.3.2.17), encoded by FPGS.
- folate + NADPH <-> dihydrofolate + NADP+ in the cytosol. MAR04655 (EC 1.5.1.3), encoded by DHFR2 or DHFR. PMID 15153070, 16171773, 1631094, 4396284, 6882460, 962851.
- 4 ATP + dihydrofolate + 4 glutamate -> 4 ADP + 4 H+ + pentaglutamyl-folate(DHF) + 4 Pi in the cytosol. MAR08105 (EC 6.3.2.17), encoded by FPGS.
- ATP + glutamate + pentaglutamyl-folate(DHF) -> ADP + H+ + hexaglutamyl-folate(DHF) + Pi in the cytosol. MAR08106 (EC 6.3.2.17), encoded by FPGS.
- ATP + glutamate + hexaglutamyl-folate(DHF) -> ADP + H+ + heptaglutamyl-folate(DHF) + Pi in the cytosol. MAR08107 (EC 6.3.2.17), encoded by FPGS.
- folate + NADPH -> dihydrofolate + NADP+ in the mitochondria. MAR04656 (EC 1.5.1.3), encoded by DHFR2 or DHFR. PMID 15153070, 16171773, 1631094, 4396284, 6882460, 962851.
- dihydrofolate + H+ + NADPH <-> NADP+ + THF in the mitochondria. MAR04335 (EC 1.5.1.3), encoded by DHFR2 or DHFR. PMID 15153070, 16171773, 1631094, 6882460, 962851.
- glycine + NAD+ + THF -> 5,10-methylene-THF + CO2 + H+ + NADH + NH3 in the mitochondria. MAR03923 (EC 1.8.1.4, 2.1.2.10), encoded by DLD and GCSH and AMT and GLDC. PMID 7916605.
- 5,10-methenyl-THF + NADH <-> 5,10-methylene-THF + NAD+ in the mitochondria. MAR04440 (EC 1.5.1.15), encoded by MTHFD2 or MTHFD2L. PMID 12024029, 1392622, 16171773, 3258307, 8218174.
- 5,10-methenyl-THF + NADPH <-> 5,10-methylene-THF + NADP+ in the mitochondria. MAR04444 (EC 1.5.1.5), encoded by MTHFD2 or MTHFD1 or MTHFD1L. PMID 12937168, 14597174, 15033905, 16171773, 23838, 3053686, 8218174.
- ATP + formate + THF -> 10-formyl-THF + ADP + Pi in the mitochondria. MAR04340 (EC 3.5.4.9, 6.3.4.3), encoded by MTHFD2 or MTHFD1L or MTHFD2L. PMID 12024029, 16171773, 3053686.
- 10-formyl-THF + H+ <-> 5,10-methenyl-THF + H2O in the mitochondria. MAR04505 (EC 3.5.4.9), encoded by MTHFD2 or MTHFD1L or MTHFD2L. PMID 12937168, 16171773, 3053686.
- 5,10-methenyl-THF + H2O -> 5-formyl-THF + H+ in the mitochondria. MAR04665 (EC 2.1.2.10), encoded by DLD and GCSH and AMT and GLDC. PMID 7916605.
- 5-formyl-THF + ATP -> 5,10-methenyl-THF + ADP + Pi in the mitochondria. MAR04666 (EC 6.3.3.2), encoded by MTHFS. PMID 12207015, 12764149, 8522195.
- 10-formyl-THF + 4 ATP + 4 glutamate -> 10-formyl-THF-glu(5) + 4 ADP + 4 H+ + 4 Pi in the mitochondria. MAR07909 (EC 6.3.2.17), encoded by FPGS.
- 10-formyl-THF-glu(5) + ATP + glutamate -> 10-formyl-THF-glu(6) + ADP + H+ + Pi in the mitochondria. MAR07911 (EC 6.3.2.17), encoded by FPGS.
- 10-formyl-THF-glu(6) + ATP + glutamate -> 10-formyl-THF-glu(7) + ADP + H+ + Pi in the mitochondria. MAR07913 (EC 6.3.2.17), encoded by FPGS.
- 4 ATP + 4 glutamate + THF -> 4 ADP + 4 H+ + pentaglutamyl-folate(THF) + 4 Pi in the mitochondria. MAR08115 (EC 6.3.2.17), encoded by FPGS.
- ATP + glutamate + pentaglutamyl-folate(THF) -> ADP + H+ + hexaglutamyl-folate(THF) + Pi in the mitochondria. MAR08116 (EC 6.3.2.17), encoded by FPGS.
- ATP + glutamate + hexaglutamyl-folate(THF) -> ADP + H+ + heptaglutamyl-folate(THF) + Pi in the mitochondria. MAR08117 (EC 6.3.2.17), encoded by FPGS.
- 4 ATP + dihydrofolate + 4 glutamate -> 4 ADP + 4 H+ + pentaglutamyl-folate(DHF) + 4 Pi in the mitochondria. MAR08112 (EC 6.3.2.17), encoded by FPGS.
- ATP + glutamate + pentaglutamyl-folate(DHF) -> ADP + H+ + hexaglutamyl-folate(DHF) + Pi in the mitochondria. MAR08113 (EC 6.3.2.17), encoded by FPGS.
- ATP + glutamate + hexaglutamyl-folate(DHF) -> ADP + H+ + heptaglutamyl-folate(DHF) + Pi in the mitochondria. MAR08114 (EC 6.3.2.17), encoded by FPGS.
- 5-formyl-THF + glutamate -> H+ + THF + N-formyl-L-glutamate in the cytosol. MAR09726 (EC 2.1.2.5), encoded by FTCD. Closed in the default model.
- 10-formyl-THF-glu(7) + H2O -> 10-formyl-THF-glu(6) + glutamate in the extracellular. MAR07922 (EC 3.4.19.9), encoded by GGH.
- 10-formyl-THF-glu(6) + H2O -> 10-formyl-THF-glu(5) + glutamate in the extracellular. MAR07921 (EC 3.4.19.9), encoded by GGH.
- 10-formyl-THF-glu(5) + 4 H2O -> 10-formyl-THF + 4 glutamate in the extracellular. MAR07920 (EC 3.4.19.9), encoded by GGH.
- 10-formyl-THF-glu(7) + H2O -> 10-formyl-THF-glu(6) + glutamate in the lysosome. MAR07925 (EC 3.4.19.9), encoded by GGH.
- 10-formyl-THF-glu(6) + H2O -> 10-formyl-THF-glu(5) + glutamate in the lysosome. MAR07919 (EC 3.4.19.9), encoded by GGH.
- 10-formyl-THF-glu(5) + 4 H2O -> 10-formyl-THF + 4 glutamate in the lysosome. MAR07916 (EC 3.4.19.9), encoded by GGH.
- H2O + heptaglutamyl-folate(DHF) -> glutamate + hexaglutamyl-folate(DHF) in the extracellular. MAR08139 (EC 3.4.19.9), encoded by GGH.
- H2O + hexaglutamyl-folate(DHF) -> glutamate + pentaglutamyl-folate(DHF) in the extracellular. MAR08135 (EC 3.4.19.9), encoded by GGH.
- 4 H2O + pentaglutamyl-folate(DHF) -> dihydrofolate + 4 glutamate in the extracellular. MAR08129 (EC 3.4.19.9), encoded by GGH.
- H2O + heptaglutamyl-folate(DHF) -> glutamate + hexaglutamyl-folate(DHF) in the lysosome. MAR08140 (EC 3.4.19.9), encoded by GGH.
- H2O + hexaglutamyl-folate(DHF) -> glutamate + pentaglutamyl-folate(DHF) in the lysosome. MAR08136 (EC 3.4.19.9), encoded by GGH.
- 4 H2O + pentaglutamyl-folate(DHF) -> dihydrofolate + 4 glutamate in the lysosome. MAR08130 (EC 3.4.19.9), encoded by GGH.
- H2O + heptaglutamyl-folate(THF) -> glutamate + hexaglutamyl-folate(THF) in the extracellular. MAR08141 (EC 3.4.19.9), encoded by GGH.
- H2O + hexaglutamyl-folate(THF) -> glutamate + pentaglutamyl-folate(THF) in the extracellular. MAR08137 (EC 3.4.19.9), encoded by GGH.
- 4 H2O + pentaglutamyl-folate(THF) -> 4 glutamate + THF in the extracellular. MAR08132 (EC 3.4.19.9), encoded by GGH.
- H2O + heptaglutamyl-folate(THF) -> glutamate + hexaglutamyl-folate(THF) in the lysosome. MAR08142 (EC 3.4.19.9), encoded by GGH.
- H2O + hexaglutamyl-folate(THF) -> glutamate + pentaglutamyl-folate(THF) in the lysosome. MAR08138 (EC 3.4.19.9), encoded by GGH.
- 4 H2O + pentaglutamyl-folate(THF) -> 4 glutamate + THF in the lysosome. MAR08133 (EC 3.4.19.9), encoded by GGH.
- 5-formyl-THF + ATP -> 5,10-methenyl-THF + ADP + Pi in the cytosol. MAR08143 (EC 6.3.3.2), encoded by MTHFS.
- formate + NAD+ -> CO2 + NADH in the cytosol. MAR08758 (EC 1.5.1.6), encoded by ALDH1L2 or ALDH1L1. Closed in the default model.

Genes: DLD, GCSH, AMT, GLDC, QDPR, FTCD, DHFR2, DHFR, ALDH1L2, ALDH1L1, MTHFD1, MTHFD2, MTHFD1L, MTHFD2L, MTHFR, MTHFS, FPGS, GGH